# O-Antigen Building Blocks Biosynthesis (SMP0501664)

Organism: Escherichia coli O157:H7 str. EC4115
Category: Metabolite Pathway / Metabolic
Propagated by homology from SMP0002101

## Summary
Lipopolysaccharide (LPS) is a major component of outer membrane which is consisted of lipid A-core (oligosaccharide) on both inner and outer region and O-antigen (known as distal repeating unit with four sugars: N-acetylglucosamine, glucose, rhamnose and galactose). O-antigen is part of three domains of LPS, which is attached to lipid A-core; however, O-antigen and lipid A-core are synthesized separately. In this pathway, synthesis of three of O-antigen sugars is demonstrated. UDP-α-D-galactose is converted to UDP-D-Galacto-1,4-furanose by facilitation of UDP-galactopyranose mutase. dTTP glucose-1-phosphate is derivatized to dTDP-rhamnose. Fructose-6-phosphate gains an amino group, incorporates an acetate moiety and then acquires a nucleoside diphosphate resulting in UDP-N-acetyl-D-glucosamine.

## References
PMID 8576037, PMID 11448178, PMID 11573090, PMID 7517391, PMID 9097040, PMID 9278503, PMID 7559340, PMID 7517390, PMID 6395859, PMID 18334534, PMID 7686882, PMID 8244950, PMID 16738553, PMID 8407787, PMID 8083170